AGORA2 Cronobacter sakazakii ES35: Butanoate metabolism
Organism: Cronobacter sakazakii ES35
7 reactions and 9 genes.

1. (S)-3-Hydroxybutanoyl-coa[c] 3-epimerase (3HBCOAE), EC 5.1.2.3
   (S)-3-hydroxybutanoyl-CoA(4-) ⇌ (R)-3-hydroxybutanoyl-CoA(4-)  (cytosol)
   Genes: (UQ1_RS0115660 or UQ1_RS0103165) or (UQ1_RS0103165 or UQ1_RS0115660)

2. acetolactate decarboxylase (ACLDC), EC 4.1.1.5
   (S)-2-Acetolactate + H+ → (R)-Acetoin + CO2  (cytosol)
   Genes: budA or UQ1_RS0115775

3. acetoin dehydrogenase complex (ACTNDH), EC 2.3.1.190
   (R)-Acetoin + CoA + NAD+ ⇌ Acetaldehyde + Acetyl-CoA + H+ + NADH  (cytosol)

4. R R butanediol dehydrogenase (BTDD_RR), EC 1.1.1.4
   R R 2 3 Butanediol + NAD+ ⇌ (R)-Acetoin + H+ + NADH  (cytosol)
   Genes: UQ1_RS0115765

5. succinate-semialdehyde dehydrogenase (NAD), reversible (SSALxr), EC 1.2.1.16, 1.2.1.24
   H2O + NAD+ + Succinic semialdehyde ⇌ 2 H+ + NADH + Succinate  (cytosol)
   Genes: UQ1_RS0111630 or CsakCS931_RS11720

6. acyl-CoA dehydrogenase (butanoyl-CoA) (ACOAD1), EC 1.3.8.1
   crotonoyl-CoA(4-) + H+ + NADH ⇌ Butanoyl-CoA + NAD+  (cytosol)
   Genes: UQ1_RS0106060

7. acyl-CoA dehydrogenase (butanoyl-CoA) (ACOAD1fi)
   Butanoyl-CoA + FAD → crotonoyl-CoA(4-) + FADH2  (cytosol)
   Genes: CsakCS931_RS18775

Genes: UQ1_RS0115660, UQ1_RS0103165, budA, UQ1_RS0115775, UQ1_RS0106060, CsakCS931_RS18775, UQ1_RS0115765, UQ1_RS0111630, CsakCS931_RS11720